One subsystem of Model Exported from COBRA Toolbox (emilpaulitz/PCM), a genome-scale metabolic model of an organism or community that the file does not name: 4 reactions and 3 genes.

1. protoporphyrinogen-IX:oxygen oxidoreductase, EC 1.3.3.4
   3 O2, oxygen + Protoporphyrinogen_IX → 3 Hydrogen peroxide + Protoporphyrin  (chloroplast)

2. protoheme ferro-lyase (protoporphyrin-forming), EC 4.98.1.1
   Protoporphyrin + Fe2+ ⇌ 2 H+, proton + Heme  (chloroplast)
   Genes: lcl_NC_050100.1_prot_NP_001130341.1_4438

3. uroporphyrinogen III decarboxylase d0, EC 4.1.1.37
   4 H+, proton + Uroporphyrinogen_III → 4 CO2, carbon dioxide + Coproporphyrinogen_III  (chloroplast)
   Genes: LOC118473148 or LOC118473149

4. coproporphyrinogen III oxidase d0, EC 1.3.3.3
   O2, oxygen + 2 H+, proton + Coproporphyrinogen_III → 2 H2O, water + 2 CO2, carbon dioxide + Protoporphyrinogen_IX  (chloroplast)

Subsystem: MetaCyc:heme b biosynthesis I (aerobic)